lane122s000607_bin.2.p (franciscozorrilla/soil_auxo): Butanoate metabolism
Organism: an organism or community that the file does not name
4 reactions and 2 genes.
The model file names no subsystems; reactions are grouped by the subsystem or pathway that their identifiers have in BiGG, VMH, KEGG or MetaCyc, so a group may be only a fragment of its pathway.

1. Acetoin dehydrogenase (ACTD), EC 1.1.1.303
   R Acetoin + NAD+ → Diacetyl + H+ + NADH  (cytosol)
   Genes: NODE_120_length_3089_cov_1_336985_1

2. Acetoin dehydrogenase (ACTDa)
   R Acetoin + NADP+ → Diacetyl + H+ + NADPH  (cytosol)
   Genes: NODE_120_length_3089_cov_1_336985_1

3. Butyryl-coA reductase (NADH) (BTCOARx), EC 1.2.1.10, 1.2.1.57, 1.2.1.87
   Butanoyl-CoA + H+ + NADH → Butanal + CoA + NAD+  (cytosol)
   Genes: NODE_180_length_2687_cov_1_132184_4

4. HCO3 equilibration reaction (HCO3E), EC 4.2.1.1
   CO2 + H2O ⇌ H+ + Bicarbonate  (cytosol)
   Genes: none (spontaneous)